AGORA2 Salmonella enterica subsp enterica serovar Enteritidis str 629164 37: Urea cycle
Organism: Salmonella enterica subsp enterica serovar Enteritidis str 629164 37
7 reactions and 10 genes.

reaction | equation | compartment | EC | gene rule | PMID
ACGS: N-acetylglutamate synthase | Acetyl-CoA + L-glutamate => N-acetyl-L-glutamate(2-) + CoA + H+ | cytosol | 2.3.1.1 | 910417.3.2496_1.peg | -
ACODAr: Acetylornithine deacetylase, reversible | N(2)-acetyl-L-ornithine + H2O <=> Acetate + Ornithine | cytosol | 3.5.1.14, 3.5.1.16 | 910417.3.1293_10.peg or 910417.3.4133_14.peg or 910417.3.455_8.peg | -
OCBT: ornithine carbamoyltransferase | Carbamoyl phosphate + Ornithine <=> L-citrulline + H+ + phosphate | cytosol | 2.1.3.3 | 910417.3.2964_21.peg or 910417.3.2970_21.peg | -
ORNDC: Ornithine Decarboxylase | H+ + Ornithine => CO2 + Putrescine | cytosol | 4.1.1.17 | SEEE6437_RS39270 or SEEE6437_RS36340 | -
SPMS: Spermidine Synthase | S-Adenosylmethioninamine + Putrescine => 5-Methylthioadenosine + H+ + Spermidine | cytosol | 2.5.1.16 | SEEE6437_RS34465 | -
AGPR: N-acetyl-g-glutamyl-phosphate reductase | 2-acetamido-5-oxopentanoate + NADP+ + phosphate <=> N-acetyl-L-gamma-glutamyl phosphate(3-) + H+ + NADPH | cytosol | 1.2.1.38 | 910417.3.3485.peg | -
G5SADs: L-Glutamate 5-Semialdehyde Dehydratase (Spontaneous) | L-Glutamate 5-semialdehyde => 1-Pyrroline-5-carboxylate + H2O + H+ | cytosol | - | - | -